Polyketide sugar unit biosynthesis - Prosthecochloris sp. CIB 2401
KEGG pathway proc00523
Organism: Prosthecochloris sp. CIB 2401 (Prokaryotes > Bacteria > Chlorobiota > Prosthecochloris)
Genes are placed on KEGG's reference pathway by orthology. The organism may not use every step.
Class: Metabolism > Metabolism of terpenoids and polyketides

dTDP-L-Rha biosynthesis, Glc-1P => dTDP-L-Rha (module M00793, complete in this genome):
(1) D-Glucose 1-phosphate => dTDP-glucose. dTTP + D-Glucose 1-phosphate <=> Diphosphate + dTDP-glucose (R02328, EC 2.7.7.24). Catalysed by glucose-1-phosphate thymidylyltransferase: rmlA1_1 (Ptc2401_00804), gtaB (Ptc2401_01479), rmlA1_2 (Ptc2401_01871).
(2) dTDP-glucose => dTDP-4-oxo-6-deoxy-D-glucose. dTDP-glucose <=> dTDP-4-oxo-6-deoxy-D-glucose + H2O (R06513, EC 4.2.1.46). Catalysed by dTDP-glucose 4,6-dehydratase: rfbB_1 (Ptc2401_00805), rfbB_2 (Ptc2401_01868).
(3) dTDP-4-oxo-6-deoxy-D-glucose <=> dTDP-4-dehydro-beta-L-rhamnose (R06514, EC 5.1.3.13). Catalysed by dTDP-4-dehydrorhamnose 3,5-epimerase: rfbC (Ptc2401_01870).
(4) dTDP-4-dehydro-beta-L-rhamnose => dTDP-L-rhamnose. dTDP-L-rhamnose + NADP+ <=> dTDP-4-dehydro-beta-L-rhamnose + NADPH + H+ (R02777, EC 1.1.1.133). Catalysed by dTDP-4-dehydrorhamnose reductase: rfbD (Ptc2401_01869).

dTDP-L-olivose biosynthesis (module M00801, partly present):
(1) dTDP-4-oxo-6-deoxy-D-glucose => dTDP-3,4-dioxo-2,6-dideoxy-D-glucose. dTDP-4-oxo-6-deoxy-D-glucose <=> dTDP-3,4-dioxo-2,6-dideoxy-D-glucose + H2O (R05518, EC 4.2.1.159). Catalysed by dTDP-4-dehydro-6-deoxy-alpha-D-glucopyranose 2,3-dehydratase: Ptc2401_00807.
(2) dTDP-3,4-dioxo-2,6-dideoxy-D-glucose => dTDP-4-oxo-2,6-dideoxy-D-glucose. dTDP-3,4-dioxo-2,6-dideoxy-D-glucose + NADPH + H+ <=> dTDP-4-oxo-2,6-dideoxy-D-glucose + NADP+ (R05526, EC 1.1.1.384). Catalysed by dTDP-3,4-didehydro-2,6-dideoxy-alpha-D-glucose 3-reductase: afr (Ptc2401_00808).
(3) dTDP-4-oxo-2,6-dideoxy-D-glucose => dTDP-4-oxo-2,6-dideoxy-L-mannose. Reaction R08597. No gene is listed for this step.
(4) dTDP-4-oxo-2,6-dideoxy-L-mannose => dTDP-L-olivose. Reaction R06434. No gene is listed for this step.

Compounds on the reference map, across all species:
D-Glucose 1-phosphate; dTDP-4-dehydro-beta-L-rhamnose; dTDP-glucose; dTDP-6-deoxy-beta-L-talose; dTDP-L-rhamnose; dTDP-4-amino-4,6-dideoxy-D-glucose; dTDP-D-glucuronate; dTDP-3,4-dioxo-2,6-dideoxy-D-glucose; dTDP-D-fucose; dTDP-4-dimethylamino-4,6-dideoxy-5-C-methyl-D-allose; dTDP-4-oxo-5-C-methyl-L-rhamnose; dTDP-4-amino-4,6-dideoxy-5-C-methyl-D-allose; dTDP-4-oxo-6-deoxy-D-glucose; dTDP-3-oxo-6-deoxy-D-glucose; dTDP-3-oxo-4,6-dideoxy-D-glucose; dTDP-3-amino-3,4,6-trideoxy-D-glucose; dTDP-D-desosamine; dTDP-6-deoxy-D-allose; dTDP-3-methyl-4-oxo-2,6-dideoxy-L-allose; dTDP-L-mycarose; Maltol; dTDP-L-megosamine; dTDP-L-olivose; dTDP-L-oleandrose; dTDP-4-oxo-2,6-dideoxy-D-glucose; dTDP-3-amino-3,6-dideoxy-D-glucose; dTDP-4-oxo-6-deoxy-D-allose; dTDP-4-oxo-2,6-dideoxy-L-mannose; dTDP-4-oxo-2,6-dideoxy-D-allose; dTDP-D-mycaminose; dTDP-3-amino-2,3,6-trideoxy-4-keto-D-glucose; dTDP-5-dimethyl-L-lyxose; dTDP-3-oxo-2,6-dideoxy-D-glucose; dTDP-2,6-dideoxy-D-kanosamine; dTDP-D-angolosamine; dTDP-4-oxo-2,3,6-trideoxy-D-glucose; dTDP-4-amino-2,3,4,6-tetradeoxy-D-glucose; dTDP-D-forosamine; dTDP-3-methyl-4-oxo-2,6-dideoxy-D-glucose; dTDP-3-amino-3,6-dideoxy-alpha-D-galactopyranose; dTDP-3-dimethylamino-3,6-dideoxy-alpha-D-galactopyranose; dTDP-3-dehydro-6-deoxy-alpha-D-galactopyranose; dTDP-3-acetamido-3,6-dideoxy-alpha-D-galactopyranose; dTDP-alpha-D-fucofuranose; dTDP-3-O-methyl-4-oxo-2,6-dideoxy-L-mannose; dTDP-3-N,N-dimethylamino-2,3,6-trideoxy-4-keto-D-glucose; dTDP-3-N,N-dimethylamino-4-oxo-2,3,6-trideoxy-L-allose; dTDP-4-hydroxyamino-4,6-dideoxy-alpha-D-glucose; dTDP-4-deoxy-4-thio-alpha-D-digitoxose; dTDP-3-O-methyl-beta-L-rhamnose; dTDP-4-oxo-alpha-D-xylose; dTDP-4-oxo-2-deoxy-alpha-D-pentos-2-ene; dTDP-4-oxo-2-deoxy-beta-L-xylose; dTDP-4-amino-2,4-dideoxy-beta-L-xylose; dTDP-4-methylamino-2,4-dideoxy-beta-L-xylose; dTDP-4-ethylamino-3-O-methyl-2,4-dideoxy-L-threo-pentopyranose; dTDP-3-methyl-4-oxo-alpha-D-ribopyranose; dTDP-madurosamine

Modules complete in this genome:
  dTDP-L-Rha biosynthesis, Glc-1P => dTDP-L-Rha (M00793)

Related pathways:
  Novobiocin biosynthesis; Amino sugar and nucleotide sugar metabolism; Streptomycin biosynthesis
